One subsystem of Lactobacillus harbinensis DSM 16991 (Tjmoutinho/Lactobacillus), a genome-scale metabolic model of Schleiferilactobacillus harbinensis DSM 16991: 3 reactions and 8 genes.
The model file names no subsystems; reactions are grouped by the subsystem or pathway that their identifiers have in BiGG, VMH, KEGG or MetaCyc, so a group may be only a fragment of its pathway.

1. 5-Oxopent-3-ene-1,2,5-tricarboxylate carboxy-lyase, EC 4.1.1.68
   H+ + 5-Carboxy-2-oxohept-3-enedioate -> CO2 + 2-Hydroxyhepta-2,4-dienedioate  (cytosol)
   Genes: 1122147_._4_._peg_._2612

2. 4-Hydroxyphenylpyruvate:oxygen oxidoreductase (decarboxylating), EC 1.2.3.13
   O2 + 2 p-hydroxyphenylpyruvate <-> 2 CO2 + 2 4-Hydroxyphenylacetate  (cytosol)
   Genes: 1122147_._4_._peg_._115 or 1122147_._4_._peg_._2352 or 1122147_._4_._peg_._790

3. 3,4-Dihydroxyphenylethyleneglycol:NAD+ oxidoreductase, EC 1.1.1.1
   NAD + 3,4-Dihydroxyphenylethyleneglycol <-> NADH + H+ + 3,4-Dihydroxymandelaldehyde  (cytosol)
   Genes: 1122147_._4_._peg_._131 or 1122147_._4_._peg_._1563 or 1122147_._4_._peg_._1764 or 1122147_._4_._peg_._2933

Genes: 1122147_._4_._peg_._2612, 1122147_._4_._peg_._115, 1122147_._4_._peg_._2352, 1122147_._4_._peg_._790, 1122147_._4_._peg_._131, 1122147_._4_._peg_._1563, 1122147_._4_._peg_._1764, 1122147_._4_._peg_._2933

Subsystem: Tyrosine metabolism